Phenylalanine metabolism in Yarrowia lipolytica
Subsystem of v4.1.2 (Halion1/dFBA-Y.lipo), a genome-scale metabolic model of Yarrowia lipolytica. It holds 19 reactions and 12 genes.

1. aldehyde dehydrogenase (3-aminopropanal, NAD) (y000172), EC 1.2.1.3
   H2O + NAD + 3-aminopropanal => beta-alanine + 2 H+ + NADH  (cytoplasm)
   Genes: YALI0C03025g or YALI0D07942g or YALI0E00264g or YALI0F04444g
   Evidence: PMID 12586697
   Note: Reaction included due to bidirectional BLAST with S. cerevisiae gene, added by getModelFromHomology

2. acetaldehyde dehydrogenase (y002116), EC 1.2.1.3
   acetaldehyde + H2O + NAD => acetate + H+ + NADH  (cytoplasm)
   Genes: YALI0C03025g or YALI0D07942g or YALI0E00264g or YALI0F04444g
   KEGG R00711
   Note: Reaction included due to bidirectional BLAST with S. cerevisiae gene, added by getModelFromHomology

3. 2-aminoadipate transaminase (y000018), EC 2.6.1.39, 2.6.1.57, 2.6.1.7
   2-oxoadipic acid + L-glutamate <=> 2-oxoglutarate + L-2-aminoadipate  (cytoplasm)
   Genes: YALI0E08360g or YALI0E20977g or YALI0E28787g
   Evidence: PMID 10714900, 19342587
   KEGG R01939
   Note: Reaction included due to orthology and bidirectional BLAST with S. cerevisiae gene, added by getModelFromHomology

4. aspartate transaminase (y000216), EC 2.6.1.1
   2-oxoglutarate + L-aspartate <=> L-glutamate + oxaloacetate  (cytoplasm)
   Genes: YALI0B02178g or YALI0F29337g
   Evidence: PMID 1859361
   KEGG R00355
   Note: Reaction included due to bidirectional BLAST with S. cerevisiae gene, added by getModelFromHomology

5. histidinol-phosphate transaminase (y000538), EC 2.6.1.9
   3-(imidazol-4-yl)-2-oxopropyl dihydrogen phosphate + L-glutamate => 2-oxoglutarate + L-histidinol phosphate  (cytoplasm)
   Genes: YALI0E01254g
   KEGG R03243
   Note: Reaction included due to orthology and bidirectional BLAST with S. cerevisiae gene, added by getModelFromHomology

6. L-erythro-4-hydroxyglutamate:2-oxoglutarate aminotransferase (y000681), EC 2.6.1.1
   2-oxoglutarate + erythro-4-hydroxy-L-glutamic acid => L-glutamate + 4-hydroxy-2-oxoglutarate  (cytoplasm)
   Genes: YALI0B02178g or YALI0F29337g
   Note: Reaction included due to bidirectional BLAST with S. cerevisiae gene, added by getModelFromHomology

7. phenylalanine transaminase (y000851), EC 2.6.1.39, 2.6.1.57
   2-oxoglutarate + L-phenylalanine <=> keto-phenylpyruvate + L-glutamate  (cytoplasm)
   Genes: YALI0E20977g
   Evidence: PMID 9491082, 9491083
   KEGG R00694
   Note: Reaction included due to orthology and bidirectional BLAST with S. cerevisiae gene, added by getModelFromHomology

8. phenylpyruvate decarboxylase (y000854), EC 4.1.1.43
   H+ + keto-phenylpyruvate => carbon dioxide + phenylacetaldehyde  (cytoplasm)
   Genes: YALI0D06930g
   Evidence: PMID 12902239
   KEGG R01377
   Note: Reaction included due to orthology with S. cerevisiae gene, added by getModelFromHomology

9. aldehyde dehydrogenase (phenylacetaldehyde, NAD) (y000185), EC 1.2.1.3
   H2O + NAD + phenylacetaldehyde => 2 H+ + NADH + phenylacetic acid  (cytoplasm)
   Genes: YALI0C03025g or YALI0D07942g or YALI0E00264g or YALI0F04444g
   Evidence: PMID 8801420
   KEGG R02536
   Note: Reaction included due to bidirectional BLAST with S. cerevisiae gene, added by getModelFromHomology

10. phenylalanine transaminase (y002117), EC 2.6.1.57, 2.6.1.7
   L-phenylalanine + pyruvate <=> keto-phenylpyruvate + L-alanine  (cytoplasm)
   Genes: YALI0C05258g
   Evidence: PMID 9491082, 9491083
   KEGG R00694
   Note: Reaction included due to orthology with S. cerevisiae gene, added by getModelFromHomology

11. tryptophan transaminase (y002118), EC 2.6.1.57, 2.6.1.7
   keto-phenylpyruvate + L-tryptophan => indole-3-pyruvate + L-phenylalanine  (cytoplasm)
   Genes: YALI0C05258g
   Evidence: PMID 9491082, 9491083
   KEGG R00684
   Note: Reaction included due to orthology with S. cerevisiae gene, added by getModelFromHomology

12. tyrosine transaminase (y002119), EC 2.6.1.57, 2.6.1.7
   3-(4-hydroxyphenyl)pyruvate + L-alanine <=> L-tyrosine + pyruvate  (cytoplasm)
   Genes: YALI0C05258g
   Evidence: PMID 9491082, 9491083
   KEGG R00734
   Note: Reaction included due to orthology with S. cerevisiae gene, added by getModelFromHomology

13. tyrosine transaminase (y001063), EC 2.6.1.39, 2.6.1.57
   3-(4-hydroxyphenyl)pyruvate + L-glutamate <=> 2-oxoglutarate + L-tyrosine  (cytoplasm)
   Genes: YALI0E20977g
   Evidence: PMID 9491082, 9491083
   KEGG R00734
   Note: Reaction included due to orthology and bidirectional BLAST with S. cerevisiae gene, added by getModelFromHomology

14. tryptophan transaminase (y001056), EC 2.6.1.39, 2.6.1.57
   2-oxoglutarate + L-tryptophan => indole-3-pyruvate + L-glutamate  (cytoplasm)
   Genes: YALI0E20977g
   Evidence: PMID 9491082, 9491083
   KEGG R00684
   Note: Reaction included due to orthology and bidirectional BLAST with S. cerevisiae gene, added by getModelFromHomology

15. aspartate transaminase (y000217), EC 2.6.1.1
   L-glutamate + oxaloacetate => 2-oxoglutarate + L-aspartate  (mitochondrion)
   Genes: YALI0B02178g or YALI0F29337g
   Evidence: PMID 1482685
   KEGG R00355
   Note: Reaction included due to orthology with S. cerevisiae gene

16. L-erythro-4-hydroxyglutamate:2-oxoglutarate aminotransferase (y000682), EC 2.6.1.1
   2-oxoglutarate + erythro-4-hydroxy-L-glutamic acid => L-glutamate + 4-hydroxy-2-oxoglutarate  (mitochondrion)
   Genes: YALI0B02178g or YALI0F29337g
   Note: Reaction included due to orthology with S. cerevisiae gene

17. aspartate transaminase (y000218), EC 2.6.1.1
   2-oxoglutarate + L-aspartate <=> L-glutamate + oxaloacetate  (peroxisome)
   Genes: YALI0B02178g or YALI0F29337g
   Evidence: PMID 9288922
   KEGG R00355
   Note: Reaction included due to bidirectional BLAST with S. cerevisiae gene, added by getModelFromHomology

18. tyrosine transaminase (y001065), EC 2.6.1.1
   3-(4-hydroxyphenyl)pyruvate + L-glutamate => 2-oxoglutarate + L-tyrosine  (peroxisome)
   Genes: YALI0B02178g or YALI0F29337g
   KEGG R00734
   Note: Reaction included due to bidirectional BLAST with S. cerevisiae gene, added by getModelFromHomology

19. L-erythro-4-hydroxyglutamate:2-oxoglutarate aminotransferase (y000683), EC 2.6.1.1
   2-oxoglutarate + erythro-4-hydroxy-L-glutamic acid => 4-hydroxy-2-oxoglutarate + L-glutamate  (peroxisome)
   Genes: YALI0B02178g or YALI0F29337g
   Note: Reaction included due to bidirectional BLAST with S. cerevisiae gene, added by getModelFromHomology